De Novo Triacylglycerol Biosynthesis TG(18:0/22:6(4Z,7Z,10Z,13Z,16Z,19Z)/20:4(8Z,11Z,14Z,17Z)) (SMP0018859, PW019734)

Organism: Homo sapiens
Category: Metabolic

Summary
A triglyceride (TG, triacylglycerol, TAG, or triacylglyceride) is an ester derived from glycerol and three fatty acids. Triglycerides are the main constituents of body fat in humans and other animals, as well as vegetable fat. They are also present in the blood to enable the bidirectional transference of adipose fat and blood glucose from the liver, and are a major component of human skin oils. (Wikipedia) De novo biosynthesis of triglycerides is also known as the phosphatidic acid pathway, and it is mainly associated with the liver and adipose tissue. All membrane-localized enzymes are coloured dark green in the image. First, dihydroxyacetone phosphate (or glycerone phosphate) from glycolysis is used by the cytosolic enzyme glycerol-3-phosphate dehydrogenase [NAD(+)] to synthesize sn-glycerol 3-phosphate. Second, the mitochondrial outer membrane enzyme glycerol-3-phosphate acyltransferase esterifies an acyl-group to the sn-1 position of sn-glycerol 3-phosphate to form 1-acyl-sn-glycerol 3-phosphate (lysophosphatidic acid or LPA). The next three steps are localized to the endoplasmic reticulum membrane. The enzyme 1-acyl-sn-glycerol-3-phosphate acyltransferase converts LPA into phosphatidic acid (1,2-diacyl-sn-glycerol 3-phosphate) by esterifying an acyl-group to the sn-2 position of the glycerol backbone. Next, magnesium-dependent phosphatidate phosphatase catalyzes the conversion of phosphatidic acid into diacylglycerol. Last, the enzyme diacylglycerol O-acyltransferase synthesizes triacylglycerol from diacylglycerol and a fatty acyl-CoA.

Reactions
1. NADH + Dihydroxyacetone phosphate + Hydrogen Ion => NAD + Glycerol 3-phosphate; enzyme: Glycerol-3-phosphate dehydrogenase [NAD(+)], cytoplasmic (GPD1)
2. Stearoyl-CoA + Glycerol 3-phosphate => Coenzyme A + LPA(18:0/0:0); enzyme: Glycerol-3-phosphate acyltransferase 1, mitochondrial (GPAM)
3. Docosahexaenoyl-CoA + LPA(18:0/0:0) => Coenzyme A + PA(18:0/22:6(4Z,7Z,10Z,13Z,16Z,19Z)); enzyme: 1-acyl-sn-glycerol-3-phosphate acyltransferase alpha (AGPAT1)
4. Water + PA(18:0/22:6(4Z,7Z,10Z,13Z,16Z,19Z)) => DG(18:0/22:6(4Z,7Z,10Z,13Z,16Z,19Z)/0:0) + Phosphate; enzyme: Phosphatidate phosphatase LPIN1 (LPIN1)
5. DG(18:0/22:6(4Z,7Z,10Z,13Z,16Z,19Z)/0:0) + Eicosatetraenoyl-CoA => Coenzyme A + TG(18:0/22:6(4Z,7Z,10Z,13Z,16Z,19Z)/20:4(8Z,11Z,14Z,17Z)); enzyme: Diacylglycerol O-acyltransferase 1 (DGAT1)

Linked pathways
Glycolysis via Dihydroxyacetone phosphate

Proteins
Glycerol-3-phosphate acyltransferase 1, mitochondrial (GPAM, Q9HCL2); Glycerol-3-phosphate dehydrogenase [NAD(+)], cytoplasmic (GPD1, P21695); 1-acyl-sn-glycerol-3-phosphate acyltransferase alpha (AGPAT1, Q99943); Diacylglycerol O-acyltransferase 1 (DGAT1, O75907); Phosphatidate phosphatase LPIN1 (LPIN1, Q14693)

Metabolites
Coenzyme A; DG(18:0/22:6(4Z,7Z,10Z,13Z,16Z,19Z)/0:0); Dihydroxyacetone phosphate; Docosahexaenoyl-CoA; Eicosatetraenoyl-CoA; Glycerol 3-phosphate; Hydrogen Ion; LPA(18:0/0:0); NAD; NADH; PA(18:0/22:6(4Z,7Z,10Z,13Z,16Z,19Z)); Phosphate; Stearoyl-CoA; TG(18:0/22:6(4Z,7Z,10Z,13Z,16Z,19Z)/20:4(8Z,11Z,14Z,17Z)); Water

References
PMID 18238778, PMID 21873652, PMID 16214399, PMID 8944226, PMID 24549054, PMID 7772607, PMID 14702039, PMID 17974005